Fatty Acid Degradation in Staphylococcus capitis
Subsystem of 29388.310 (emmamglass/ProbioticsAndWomensHealth), a genome-scale metabolic model of Staphylococcus capitis. It holds 4 reactions and 12 genes.
The model file names no subsystems; reactions are grouped by the subsystem or pathway that their identifiers have in BiGG, VMH, KEGG or MetaCyc, so a group may be only a fragment of its pathway.
The model names genes by KEGG entries, such as bans:BAPAT_3413. These are probably homologs, not this organism's own genes.

- 1-Alcohol + NAD ⇌ RCHO + NADH + H+ in the cytosol. primary_alcohol:NAD+ oxidoreductase (EC 1.1.1.1, 1.1.1.71), encoded by bans:BAPAT_3413 or lys:LBYS11_11750 or reh:H16_B1699 or std:SPPN_10495 or efi:OG1RF_10106.
- H2O + NAD + RCHO ⇌ Fatty acid + NADH + 2 H+ in the cytosol. Aldehyde:NAD+ oxidoreductase (EC 1.2.1.3, 1.2.1.5), encoded by scap:AYP1020_1196 or scap:AYP1020_1677 or sld:T261_0279 or scap:AYP1020_1309.
- 2 Acetyl-CoA ⇌ CoA + Acetoacetyl-CoA in the cytosol. Acetyl-Coa C-Acyltransferase, Putative / 3-Ketoacyl-Coa Thiolase, Putative (EC 2.3.1.9), encoded by scap:AYP1020_2323 or scap:AYP1020_2109.
- Crotonyl-CoA + H2O ⇌ (S)-3-Hydroxybutyryl-CoA in the cytosol. Probable Enoyl-Coa Hydratase/Isomerase (EC 4.2.1.-, 4.2.1.17, 4.2.1.55), encoded by dex:HWD60_13890.

Genes: bans:BAPAT_3413, lys:LBYS11_11750, reh:H16_B1699, std:SPPN_10495, efi:OG1RF_10106, scap:AYP1020_1196, scap:AYP1020_1677, sld:T261_0279, scap:AYP1020_1309, scap:AYP1020_2323, scap:AYP1020_2109, dex:HWD60_13890